Path2Models BMID000000140819: Pentose phosphate pathway
Organism: Rhodopseudomonas palustris (strain TIE-1)
26 reactions and 44 genes.
The model assigns no subsystems; reactions are grouped by the KEGG pathway of their KEGG reaction, so a group may be only a fragment of its pathway. Arrows are two-way because the pipeline did not curate directions.

1. D-fructose-1,6-bisphosphate D-glyceraldehyde-3-phosphate-lyase (glycerone-phosphate-forming), EC 4.1.2.13
   D-fructofuranose 1,6-bisphosphate(4-) <=> D-glyceraldehyde 3-phosphate + glycerone phosphate  (intracellular)
   Genes: Rpal_1010 or Rpal_5123 or MetaCyc_GHPC_1023_MONOMER or MetaCyc_GHPC_5176_MONOMER

2. Sedoheptulose-7-phosphate:D-glyceraldehyde-3-phosphate glycolaldehyde transferase, EC 2.2.1.1
   sedoheptulose 7-phosphate(2-) + D-glyceraldehyde 3-phosphate <=> D-xylulose 5-phosphate(2-) + D-ribose 5-phosphate  (intracellular)
   Genes: Rpal_1015 or Rpal_5124 or MetaCyc_GHPC_1028_MONOMER or MetaCyc_GHPC_4488_MONOMER or MetaCyc_GHPC_5177_MONOMER

3. ATP:D-ribose-5-phosphate diphosphotransferase, EC 2.7.6.1
   H(+) + AMP + 5-phosphoribosyl diphosphate <=> ATP + D-ribose 5-phosphate  (intracellular)
   Genes: Rpal_4626 or Rpal_4846 or MetaCyc_GHPC_4671_MONOMER or MetaCyc_GHPC_4891_MONOMER

4. D-ribose-5-phosphate aldose-ketose-isomerase, EC 5.3.1.20, 5.3.1.6
   D-ribulose 5-phosphate(2-) <=> D-ribose 5-phosphate  (intracellular)
   Genes: Rpal_2194 or MetaCyc_GHPC_2212_MONOMER

5. D-Ribose 1,5-phosphomutase, EC 5.4.2.2, 5.4.2.7
   alpha-D-ribose 1-phosphate(2-) <=> D-ribose 5-phosphate  (intracellular)
   Genes: Rpal_1671 or Rpal_3744

6. D-Ribulose-5-phosphate 3-epimerase, EC 5.1.3.1
   D-xylulose 5-phosphate(2-) <=> D-ribulose 5-phosphate(2-)  (intracellular)
   Genes: Rpal_4340 or MetaCyc_GHPC_338_MONOMER or MetaCyc_GHPC_4383_MONOMER

7. 6-phospho-D-gluconate:NADP+ 2-oxidoreductase (decarboxylating), EC 1.1.1.-, 1.1.1.44
   CO(2) + D-ribulose 5-phosphate(2-) + NADPH <=> 6-phosphonatooxy-D-gluconate + NADP(+)  (intracellular)
   Genes: Rpal_4156 or MetaCyc_GHPC_2204_MONOMER or MetaCyc_GHPC_2755_MONOMER or MetaCyc_GHPC_4199_MONOMER

8. 6-Phospho-D-glucono-1,5-lactone lactonohydrolase, EC 3.1.1.31
   H2O + 6-O-phosphono-D-glucono-1,5-lactone <=> H(+) + 6-phosphonatooxy-D-gluconate  (intracellular)
   Genes: Rpal_4158 or MetaCyc_GHPC_4201_MONOMER

9. ATP:D-Gluconate 6-phosphotransferase, EC 2.7.1.12
   H(+) + 6-phosphonatooxy-D-gluconate + ADP <=> ATP + D-gluconate  (intracellular)
   Genes: Rpal_4159 or MetaCyc_GHPC_4202_MONOMER

10. D-Glucono-1,5-lactone lactonohydrolase, EC 3.1.1.17
   H2O + D-glucono-1,5-lactone <=> H(+) + D-gluconate  (intracellular)
   Genes: Rpal_4144

11. 6-phospho-D-gluconate:NADP+ 2-oxidoreductase, EC 1.1.1.43
   H(+) + 6-phospho-2-dehydro-D-gluconate(3-) + NADPH <=> 6-phosphonatooxy-D-gluconate + NADP(+)  (intracellular)

12. D-glucose-6-phosphate:NADP+ 1-oxidoreductase, EC 1.1.1.49
   H(+) + 6-O-phosphono-D-glucono-1,5-lactone + NADPH <=> NADP(+) + beta-D-glucose 6-phosphate(2-)  (intracellular)
   Genes: Rpal_4157 or MetaCyc_GHPC_4200_MONOMER

13. alpha-D-Glucose 6-phosphate ketol-isomerase, EC 5.1.3.15, 5.3.1.9
   alpha-D-glucose 6-phosphate(2-) <=> beta-D-glucose 6-phosphate(2-)  (intracellular)
   Genes: Rpal_4155

14. beta-D-Glucose:NADP+ 1-oxoreductase, EC 1.1.1.119, 1.1.1.47
   H(+) + D-glucono-1,5-lactone + NADPH <=> beta-D-glucose + NADP(+)  (intracellular)
   Genes: MetaCyc_GHPC_820_MONOMER

15. D-Fructose 6-phosphate:D-glyceraldehyde-3-phosphate glycolaldehyde transferase, EC 2.2.1.1
   D-xylulose 5-phosphate(2-) + D-erythrose 4-phosphate(2-) <=> D-glyceraldehyde 3-phosphate + beta-D-fructofuranose 6-phosphate(2-)  (intracellular)
   Genes: Rpal_1015 or Rpal_5124 or MetaCyc_GHPC_1028_MONOMER or MetaCyc_GHPC_4488_MONOMER or MetaCyc_GHPC_5177_MONOMER

16. sedoheptulose-7-phosphate:D-glyceraldehyde-3-phosphate glyceronetransferase, EC 2.2.1.2
   D-erythrose 4-phosphate(2-) + beta-D-fructofuranose 6-phosphate(2-) <=> sedoheptulose 7-phosphate(2-) + D-glyceraldehyde 3-phosphate  (intracellular)
   Genes: Rpal_4155 or MetaCyc_GHPC_4198_MONOMER

17. D-Xylulose 5-phosphate D-glyceraldehyde-3-phosphate-lyase (adding phosphate; acetyl-phosphate-forming), EC 4.1.2.22, 4.1.2.9
   H2O + acetyl phosphate(2-) + D-glyceraldehyde 3-phosphate <=> D-xylulose 5-phosphate(2-) + phosphate  (intracellular)
   Genes: Rpal_1869 or MetaCyc_GHPC_1886_MONOMER

18. ATP:D-fructose-6-phosphate 1-phosphotransferase, EC 2.7.1.11
   H(+) + D-fructofuranose 1,6-bisphosphate(4-) + ADP <=> ATP + beta-D-fructofuranose 6-phosphate(2-)  (intracellular)
   Genes: Rpal_0383 or Rpal_2784 or Rpal_5126

19. D-Fructose-1,6-bisphosphate 1-phosphohydrolase, EC 3.1.3.11
   H2O + D-fructofuranose 1,6-bisphosphate(4-) <=> beta-D-fructofuranose 6-phosphate(2-) + phosphate  (intracellular)
   Genes: Rpal_2784 or Rpal_5126 or Rpal_0383 or MetaCyc_GHPC_2807_MONOMER or MetaCyc_GHPC_5179_MONOMER

20. alpha-D-Glucose 6-phosphate ketol-isomerase, EC 5.3.1.9
   beta-D-fructofuranose 6-phosphate(2-) <=> alpha-D-glucose 6-phosphate(2-)  (intracellular)
   Genes: Rpal_4155

21. ADP:D-fructose-6-phosphate 1-phosphotransferase, EC 2.7.1.146
   H(+) + AMP + D-fructofuranose 1,6-bisphosphate(4-) <=> ADP + beta-D-fructofuranose 6-phosphate(2-)  (intracellular)
   Genes: Rpal_0383 or Rpal_2784 or Rpal_5126

22. ATP:ribose-1,5-bisphosphate phosphotransferase, EC 2.7.4.23
   5-phosphoribosyl diphosphate + ADP <=> ATP + alpha-D-ribose 1,5-bisphosphate  (intracellular)
   Genes: Rpal_0755

23. D-glucose:ubiquinone oxidoreductase, EC 1.1.5.2
   D-glucono-1,5-lactone + Ubiquinol <=> D-glucopyranose + Ubiquinone  (intracellular)
   Genes: Rpal_3825

24. D-glucose:acceptor 1-oxidoreductase, EC 1.1.99.10, 1.1.99.35
   AH2 + D-glucono-1,5-lactone <=> D-glucopyranose + an oxidized electron acceptor  (intracellular)
   Genes: Rpal_3825 or MetaCyc_GHPC_820_MONOMER

25. ATP:(R)-glycerate 2-phosphotransferase, EC 2.7.1.165, 2.7.1.31
   H(+) + 2-phospho-D-glycerate + ADP <=> D-glycerate + ATP  (intracellular)
   Genes: MetaCyc_GHPC_2018_MONOMER

26. ATP:2-dehydro-D-gluconate 6-phosphate, EC 2.7.1.13
   H(+) + 6-phospho-2-dehydro-D-gluconate(3-) + ADP <=> ATP + 2-dehydro-D-gluconate  (intracellular)

Genes: Rpal_1010, Rpal_5123, MetaCyc_GHPC_1023_MONOMER, MetaCyc_GHPC_5176_MONOMER, Rpal_0383, Rpal_2784, Rpal_5126, MetaCyc_GHPC_2807_MONOMER, MetaCyc_GHPC_5179_MONOMER, Rpal_4155, Rpal_0755, Rpal_4626, Rpal_4846, MetaCyc_GHPC_4671_MONOMER, MetaCyc_GHPC_4891_MONOMER, Rpal_1015, Rpal_5124, MetaCyc_GHPC_1028_MONOMER, MetaCyc_GHPC_4488_MONOMER, MetaCyc_GHPC_5177_MONOMER, Rpal_2194, MetaCyc_GHPC_2212_MONOMER, Rpal_4340, MetaCyc_GHPC_338_MONOMER, MetaCyc_GHPC_4383_MONOMER, Rpal_4156, MetaCyc_GHPC_2204_MONOMER, MetaCyc_GHPC_2755_MONOMER, MetaCyc_GHPC_4199_MONOMER, Rpal_4158, MetaCyc_GHPC_4201_MONOMER, Rpal_4157, MetaCyc_GHPC_4200_MONOMER, Rpal_4159, MetaCyc_GHPC_4202_MONOMER, Rpal_4144, Rpal_3825, MetaCyc_GHPC_4198_MONOMER, Rpal_1671, Rpal_3744, Rpal_1869, MetaCyc_GHPC_1886_MONOMER, MetaCyc_GHPC_820_MONOMER, MetaCyc_GHPC_2018_MONOMER